One subsystem of BV (cumbof/muODE), a genome-scale metabolic model of an organism or community that the file does not name: 9 reactions and 2 genes.

1. ATP:thymidine 5'-phosphotransferase, EC 2.7.1.145, 2.7.1.21
   ATP + Thymidine → H+ + ADP + dTMP  (cytosol)
   Genes: CP000139_1_1865
   KEGG R01567; MetaNetX MNXR104885

2. TMDSf, EC 2.1.1.45
   5-10-Methylenetetrahydrofolate + dUMP + FMNH2 ⇌ H+ + FMN + Tetrahydrofolate + dTMP  (cytosol)
   Genes: CP000139_1_1976

3. Cytidine aminohydrolase, EC 3.5.4.5
   H+ + H2O + Cytidine → NH3 + Uridine  (cytosol)
   KEGG R01878; MetaNetX MNXR97039

4. Deoxycytidine aminohydrolase, EC 3.5.4.5
   H+ + H2O + Deoxycytidine → NH3 + Deoxyuridine  (cytosol)
   KEGG R02485; MetaNetX MNXR97207

5. ATP:deoxyuridine 5'-phosphotransferase, EC 2.7.1.145, 2.7.1.21
   ATP + Deoxyuridine → H+ + ADP + dUMP  (cytosol)
   Genes: CP000139_1_1865
   KEGG R02099; MetaNetX MNXR97817

6. 5,10-Methylenetetrahydrofolate:dUMP C-methyltransferase, EC 2.1.1.45
   5-10-Methylenetetrahydrofolate + dUMP → Dihydrofolate + dTMP  (cytosol)
   Genes: CP000139_1_1976
   KEGG R02101; MetaNetX MNXR104889

7. ATP:deoxynucleoside 5'-phosphotransferase, EC 2.7.1.145, 2.7.1.21
   ATP + Deoxynucleoside ⇌ ADP + Deoxynucleoside 5'-phosphate  (cytosol)
   Genes: CP000139_1_1865
   KEGG R05806; MetaNetX MNXR109850

8. 5'-deoxy-5-fluorocytidine aminohydrolase, EC 3.5.4.5
   H+ + H2O + 5'-Deoxy-5-fluorocytidine → NH3 + Doxifluridine  (cytosol)
   KEGG R08221; MetaNetX MNXR111785

9. ATP:5-fluorodeoxyuridine 5'-phosphotransferase, EC 2.7.1.145, 2.7.1.21
   ATP + Floxuridine → ADP + 5-Fluorodeoxyuridine monophosphate  (cytosol)
   Genes: CP000139_1_1865
   KEGG R08233; MetaNetX MNXR111793

Subsystem: pyrimidine deoxyribonucleosides salvage